A KEGG organism pathway
Organism: Anser cygnoides (swan goose) (Eukaryotes > Animals > Birds > Anseriformes)
Projected from a reference pathway through KEGG orthologs, so not all of it need apply to this organism.

[Reaction sequence 1]
Step 1: beta-D-Glucose 6-phosphate => D-Glucono-1,5-lactone 6-phosphate. beta-D-Glucose 6-phosphate + NADP+ <=> D-Glucono-1,5-lactone 6-phosphate + NADPH + H+ (R02736, EC 1.1.1.363, 1.1.1.49). Catalysed by glucose-6-phosphate 1-dehydrogenase: G6PD (106029563); hexose-6-phosphate dehydrogenase: H6PD (106044323). Alternatively: beta-D-Glucose 6-phosphate + NAD+ <=> D-Glucono-1,5-lactone 6-phosphate + NADH + H+ (R10907, EC 1.1.1.363). Catalysed by glucose-6-phosphate 1-dehydrogenase: G6PD.
Step 2: D-Glucono-1,5-lactone 6-phosphate => 6-Phospho-D-gluconate. D-Glucono-1,5-lactone 6-phosphate + H2O <=> 6-Phospho-D-gluconate (R02035, EC 3.1.1.31). Catalysed by 6-phosphogluconolactonase: PGLS (106049471); hexose-6-phosphate dehydrogenase: H6PD.
Step 3: 6-Phospho-D-gluconate => D-Ribulose 5-phosphate. 6-Phospho-D-gluconate + NADP+ <=> D-Ribulose 5-phosphate + CO2 + NADPH + H+ (R01528, EC 1.1.1.44). Catalysed by 6-phosphogluconate dehydrogenase: PGD (106044311). Alternatively: 6-Phospho-D-gluconate + NAD+ <=> D-Ribulose 5-phosphate + CO2 + NADH + H+ (R10221, EC 1.1.1.343). Catalysed by 6-phosphogluconate dehydrogenase: PGD.
Step 4: D-Ribulose 5-phosphate <=> D-Xylulose 5-phosphate (R01529, EC 5.1.3.1). Catalysed by ribulose-phosphate 3-epimerase: RPE (106034462).
Step 5: From the product of step 3: D-Ribulose 5-phosphate <=> D-Ribose 5-phosphate. D-Ribose 5-phosphate <=> D-Ribulose 5-phosphate (R01056, EC 5.3.1.6). Catalysed by ribose 5-phosphate isomerase A: RPIA (106033307).
Step 6: D-Ribose 5-phosphate + D-Xylulose 5-phosphate <=> Sedoheptulose 7-phosphate + D-Glyceraldehyde 3-phosphate. Sedoheptulose 7-phosphate + D-Glyceraldehyde 3-phosphate <=> D-Ribose 5-phosphate + D-Xylulose 5-phosphate (R01641, EC 2.2.1.1). Catalysed by transketolase: TKT (106048938).
Step 7: Sedoheptulose 7-phosphate + D-Glyceraldehyde 3-phosphate <=> D-Erythrose 4-phosphate + D-Fructose 6-phosphate (R08575, EC 2.2.1.2). Catalysed by transaldolase: TALDO1 (106047076).
Step 8: D-Erythrose 4-phosphate + D-Xylulose 5-phosphate <=> D-Fructose 6-phosphate + D-Glyceraldehyde 3-phosphate. D-Fructose 6-phosphate + D-Glyceraldehyde 3-phosphate <=> D-Erythrose 4-phosphate + D-Xylulose 5-phosphate (R01067, EC 2.2.1.1). Catalysed by transketolase: TKT.
Step 9: D-Fructose 6-phosphate <=> alpha-D-Glucose 6-phosphate. alpha-D-Glucose 6-phosphate <=> D-Fructose 6-phosphate (R13199, EC 5.3.1.9). Catalysed by glucose-6-phosphate isomerase: GPI (106033233).
Step 10: alpha-D-Glucose 6-phosphate <=> beta-D-Glucose 6-phosphate (R02739, EC 5.3.1.9). Catalysed by glucose-6-phosphate isomerase: GPI.

[Reaction sequence 2]
Step 1: alpha-D-Glucose => alpha-D-Glucose 6-phosphate. ATP + alpha-D-Glucose <=> ADP + alpha-D-Glucose 6-phosphate (R01786, EC 2.7.1.1, 2.7.1.2). Catalysed by hexokinase: 106030903, 106030908, HK2 (106048916), HK3 (106049507); glucokinase: GCK (125180994). Alternatively: alpha-D-Glucose + ADP <=> alpha-D-Glucose 6-phosphate + AMP (R09085, EC 2.7.1.147). Catalysed by ADP-dependent glucokinase: ADPGK (106044200).
Step 2: alpha-D-Glucose 6-phosphate <=> D-Fructose 6-phosphate. Reaction R13199 (GPI), as in step 9 of reaction sequence 1.
Step 3: D-Fructose 6-phosphate => D-Fructose 1,6-bisphosphate. ATP + D-Fructose 6-phosphate <=> ADP + D-Fructose 1,6-bisphosphate (R00756, EC 2.7.1.11). Catalysed by 6-phosphofructokinase 1: PFKP (106038907), PFKL (106039142), PFKM (125181452).
Step 4: D-Fructose 1,6-bisphosphate <=> Glycerone phosphate + D-Glyceraldehyde 3-phosphate (R01068, EC 4.1.2.13). Catalysed by fructose-bisphosphate aldolase, class I: ALDOA (106029372), ALDOB (106043058), ALDOC (106049169).
Step 5: Glycerone phosphate <=> D-Glyceraldehyde 3-phosphate. D-Glyceraldehyde 3-phosphate <=> Glycerone phosphate (R01015, EC 5.3.1.1). Catalysed by triosephosphate isomerase (TIM): TPI1 (106047827).
Step 6: D-Glyceraldehyde 3-phosphate <=> 3-Phospho-D-glyceroyl phosphate. D-Glyceraldehyde 3-phosphate + Orthophosphate + NAD+ <=> 3-Phospho-D-glyceroyl phosphate + NADH + H+ (R01061, EC 1.2.1.12). Catalysed by glyceraldehyde 3-phosphate dehydrogenase (phosphorylating): GAPDH (106047846).
Step 7: 3-Phospho-D-glyceroyl phosphate <=> 3-Phospho-D-glycerate. ATP + 3-Phospho-D-glycerate <=> ADP + 3-Phospho-D-glyceroyl phosphate (R01512, EC 2.7.2.3). Catalysed by phosphoglycerate kinase: PGK1 (106038597).
Step 8: 3-Phospho-D-glycerate <=> 2-Phospho-D-glycerate. 2-Phospho-D-glycerate <=> 3-Phospho-D-glycerate (R01518, EC 5.4.2.11). Catalysed by 2,3-bisphosphoglycerate-dependent phosphoglycerate mutase: PGAM1 (106035522).
Step 9: 2-Phospho-D-glycerate <=> Phosphoenolpyruvate. 2-Phospho-D-glycerate <=> Phosphoenolpyruvate + H2O (R00658, EC 4.2.1.11). Catalysed by enolase 1/2/3: ENO1 (106044299), ENO2 (106047866), ENO3 (136787880); enolase 4: ENO4 (106045222).
Step 10: Phosphoenolpyruvate => Pyruvate. ATP + Pyruvate <=> ADP + Phosphoenolpyruvate (R00200, EC 2.7.1.40). Catalysed by pyruvate kinase: PKM (106047448).

[Reaction sequence 3]
Step 1: Acetyl-CoA + Oxaloacetate <=> Citrate. Citrate + CoA <=> Acetyl-CoA + H2O + Oxaloacetate (R00351, EC 2.3.3.1). Catalysed by citrate synthase: CS (106049015).
Step 2: Citrate => Isocitrate. Citrate <=> cis-Aconitate + H2O (R01325, EC 4.2.1.3). Catalysed by aconitate hydratase: ACO1 (106040221), ACO2 (106046333). Then: Isocitrate <=> cis-Aconitate + H2O (R01900, EC 4.2.1.3). Catalysed by aconitate hydratase: ACO1, ACO2. Alternatively: Citrate <=> Isocitrate (R01324, EC 4.2.1.3). Catalysed by aconitate hydratase: ACO1, ACO2.
Step 3: Isocitrate => 2-Oxoglutarate. Isocitrate + NADP+ <=> Oxalosuccinate + NADPH + H+ (R01899, EC 1.1.1.42). Catalysed by isocitrate dehydrogenase: IDH1 (106030056), IDH2 (106048646). Then: Oxalosuccinate <=> 2-Oxoglutarate + CO2 (R00268, EC 1.1.1.42). Catalysed by isocitrate dehydrogenase: IDH1, IDH2. Alternatively: Isocitrate + NADP+ <=> 2-Oxoglutarate + CO2 + NADPH + H+ (R00267, EC 1.1.1.42). Catalysed by isocitrate dehydrogenase: IDH1, IDH2. Alternatively: Isocitrate + NAD+ <=> 2-Oxoglutarate + CO2 + NADH + H+ (R00709, EC 1.1.1.41). Catalysed by isocitrate dehydrogenase (NAD+): IDH3A (106033768), IDH3B (106043186), IDH3G (136787390).
Step 4: 2-Oxoglutarate + Enzyme N6-(lipoyl)lysine => [Dihydrolipoyllysine-residue succinyltransferase] S-succinyldihydrolipoyllysine. 2-Oxoglutarate + Thiamin diphosphate <=> 3-Carboxy-1-hydroxypropyl-ThPP + CO2 (R00621, EC 1.2.4.2). Catalysed by 2-oxoglutarate dehydrogenase E1 component: OGDHL (106032093), OGDH (106049716). Then: 3-Carboxy-1-hydroxypropyl-ThPP + Enzyme N6-(lipoyl)lysine <=> [Dihydrolipoyllysine-residue succinyltransferase] S-succinyldihydrolipoyllysine + Thiamin diphosphate (R03316, EC 1.2.4.2). Catalysed by 2-oxoglutarate dehydrogenase E1 component: OGDHL, OGDH. Alternatively: 2-Oxoglutarate + Enzyme N6-(lipoyl)lysine <=> [Dihydrolipoyllysine-residue succinyltransferase] S-succinyldihydrolipoyllysine + CO2 (R01700, EC 1.2.4.2). Catalysed by 2-oxoglutarate dehydrogenase E1 component: OGDHL, OGDH.
Step 5: [Dihydrolipoyllysine-residue succinyltransferase] S-succinyldihydrolipoyllysine => Succinyl-CoA + Enzyme N6-(dihydrolipoyl)lysine. Succinyl-CoA + Enzyme N6-(dihydrolipoyl)lysine <=> CoA + [Dihydrolipoyllysine-residue succinyltransferase] S-succinyldihydrolipoyllysine (R02570, EC 2.3.1.61). Catalysed by 2-oxoglutarate dehydrogenase E2 component (dihydrolipoamide succinyltransferase): DLST (106038789).
Step 6: Enzyme N6-(dihydrolipoyl)lysine => Enzyme N6-(lipoyl)lysine. Enzyme N6-(dihydrolipoyl)lysine + NAD+ <=> Enzyme N6-(lipoyl)lysine + NADH + H+ (R07618, EC 1.8.1.4). Catalysed by dihydrolipoyl dehydrogenase: DLD (106042015).
Step 7: Succinyl-CoA <=> Succinate. GTP + Succinate + CoA <=> GDP + Orthophosphate + Succinyl-CoA (R00432, EC 6.2.1.4). Catalysed by succinyl-CoA synthetase alpha subunit: SUCLG1 (106033300); succinyl-CoA synthetase beta subunit: SUCLA2 (106035082), SUCLG2 (106035486). Alternatively: ITP + Succinate + CoA <=> IDP + Orthophosphate + Succinyl-CoA (R00727, EC 6.2.1.4). Catalysed by succinyl-CoA synthetase alpha subunit: SUCLG1; succinyl-CoA synthetase beta subunit: SUCLA2, SUCLG2.
Step 8: Succinate <=> Fumarate. Quinone + Succinate <=> Hydroquinone + Fumarate (R02164, EC 1.3.5.1). Catalysed by succinate dehydrogenase (ubiquinone) flavoprotein subunit: SDHA (106045013); succinate dehydrogenase (ubiquinone) iron-sulfur subunit: SDHB (106040166); succinate dehydrogenase (ubiquinone) cytochrome b560 subunit: SDHC (106029435); succinate dehydrogenase (ubiquinone) membrane anchor subunit: SDHD (106039722).
Step 9: Fumarate <=> (S)-Malate. (S)-Malate <=> Fumarate + H2O (R01082, EC 4.2.1.2). Catalysed by fumarate hydratase, class II: FH (106045035).
Step 10: (S)-Malate <=> Oxaloacetate. (S)-Malate + NAD+ <=> Oxaloacetate + NADH + H+ (R00342, EC 1.1.1.37). Catalysed by malate dehydrogenase: MDH1 (106045616); malate dehydrogenase: MDH2 (106041498).

[Reaction sequence 4]
Step 1: Glycine + Lipoylprotein <=> [Protein]-S8-aminomethyldihydrolipoyllysine + CO2 (R03425, EC 1.4.4.2). Catalysed by glycine cleavage system P protein (glycine dehydrogenase): GLDC (106046374).
Step 2: [Protein]-S8-aminomethyldihydrolipoyllysine + Tetrahydrofolate <=> Dihydrolipoylprotein + 5,10-Methylenetetrahydrofolate + Ammonia (R04125, EC 2.1.2.10). Catalysed by glycine cleavage system T protein (aminomethyltransferase): AMT (125181032).
Step 3: Dihydrolipoylprotein => Lipoylprotein. Dihydrolipoylprotein + NAD+ <=> Lipoylprotein + NADH + H+ (R03815, EC 1.8.1.4). Catalysed by dihydrolipoyl dehydrogenase: DLD.
Step 4: From the substrate of step 2: Glycine + Tetrahydrofolate => Ammonia + 5,10-Methylenetetrahydrofolate. Glycine + Tetrahydrofolate + NAD+ <=> 5,10-Methylenetetrahydrofolate + Ammonia + CO2 + NADH + H+ (R01221, EC 1.4.1.27). Catalysed by glycine cleavage system P protein (glycine dehydrogenase): GLDC; dihydrolipoyl dehydrogenase: DLD; glycine cleavage system T protein (aminomethyltransferase): AMT; glycine cleavage system H protein: GCSH (106033164).

[Reaction sequence 5]
Step 1: 3-Phospho-D-glycerate => 3-Phosphonooxypyruvate. 3-Phospho-D-glycerate + NAD+ <=> 3-Phosphonooxypyruvate + NADH + H+ (R01513, EC 1.1.1.95). Catalysed by D-3-phosphoglycerate dehydrogenase / 2-oxoglutarate reductase: PHGDH (106041546).
Step 2: 3-Phosphonooxypyruvate => O-Phospho-L-serine. O-Phospho-L-serine + 2-Oxoglutarate <=> 3-Phosphonooxypyruvate + L-Glutamate (R04173, EC 2.6.1.52). Catalysed by phosphoserine aminotransferase: PSAT1 (106045443).
Step 3: O-Phospho-L-serine => L-Serine. O-Phospho-L-serine + H2O <=> L-Serine + Orthophosphate (R00582, EC 3.1.3.3). Catalysed by phosphoserine phosphatase: PSPH (106041429).

[Reaction sequence 6]
Step 1: Propanoyl-CoA => (S)-Methylmalonyl-CoA. ATP + Propanoyl-CoA + HCO3- <=> ADP + Orthophosphate + (S)-Methylmalonyl-CoA (R01859, EC 6.4.1.3). Catalysed by propionyl-CoA carboxylase alpha subunit: PCCA (106031812); propionyl-CoA carboxylase beta subunit: PCCB (106039206).
Step 2: (S)-Methylmalonyl-CoA => (R)-Methylmalonyl-CoA. (R)-Methylmalonyl-CoA <=> (S)-Methylmalonyl-CoA (R02765, EC 5.1.99.1). Catalysed by methylmalonyl-CoA/ethylmalonyl-CoA epimerase: MCEE (106033721).
Step 3: (R)-Methylmalonyl-CoA <=> Succinyl-CoA (R00833, EC 5.4.99.2). Catalysed by methylmalonyl-CoA mutase: MMUT (106038189).

[Reaction sequence 7 (genes listed for only part of it)]
Step 1: CO2 + D-Ribulose 1,5-bisphosphate => 3-Phospho-D-glycerate. Reaction R00024. No gene is listed for this step.
Step 2: 3-Phospho-D-glycerate <=> 3-Phospho-D-glyceroyl phosphate. Reaction R01512 (PGK1), as in step 7 of reaction sequence 2.
Step 3: 3-Phospho-D-glyceroyl phosphate <=> D-Glyceraldehyde 3-phosphate. Reaction R01061 (GAPDH), as in step 6 of reaction sequence 2.
Step 4: D-Glyceraldehyde 3-phosphate <=> Glycerone phosphate. Reaction R01015 (TPI1), as in step 5 of reaction sequence 2.
Step 5: D-Glyceraldehyde 3-phosphate + Glycerone phosphate <=> D-Fructose 1,6-bisphosphate. Reaction R01068 (ALDOA, ALDOB, ALDOC), as in step 4 of reaction sequence 2.
Step 6: D-Fructose 1,6-bisphosphate => D-Fructose 6-phosphate. D-Fructose 1,6-bisphosphate + H2O <=> D-Fructose 6-phosphate + Orthophosphate (R00762, EC 3.1.3.11). Catalysed by fructose-1,6-bisphosphatase I: 106045365, 106045370.
Step 7: D-Fructose 6-phosphate + D-Glyceraldehyde 3-phosphate <=> D-Erythrose 4-phosphate + D-Xylulose 5-phosphate. Reaction R01067 (TKT), as in step 8 of reaction sequence 1.
Step 8: D-Erythrose 4-phosphate + Glycerone phosphate => Sedoheptulose 1,7-bisphosphate. Sedoheptulose 1,7-bisphosphate <=> Glycerone phosphate + D-Erythrose 4-phosphate (R01829, EC 4.1.2.13). Catalysed by fructose-bisphosphate aldolase, class I: ALDOA, ALDOB, ALDOC.
Step 9: From the product of step 7: D-Erythrose 4-phosphate + D-Fructose 6-phosphate <=> Sedoheptulose 7-phosphate + D-Glyceraldehyde 3-phosphate. Reaction R08575 (TALDO1), as in step 7 of reaction sequence 1.
Step 10: From the product of step 8: Sedoheptulose 1,7-bisphosphate => Sedoheptulose 7-phosphate. Reaction R01845. No gene is listed for this step.
Step 11: Sedoheptulose 7-phosphate + D-Glyceraldehyde 3-phosphate <=> D-Ribose 5-phosphate + D-Xylulose 5-phosphate. Reaction R01641 (TKT), as in step 6 of reaction sequence 1.
Step 12: D-Ribose 5-phosphate <=> D-Ribulose 5-phosphate. Reaction R01056 (RPIA), as in step 5 of reaction sequence 1.
Step 13: From the product of step 11: D-Xylulose 5-phosphate <=> D-Ribulose 5-phosphate. Reaction R01529 (RPE), as in step 4 of reaction sequence 1.
Step 14: D-Ribulose 5-phosphate => D-Ribulose 1,5-bisphosphate. Reaction R01523. No gene is listed for this step.

[Reaction sequence 8 (genes listed for only part of it)]
Step 1: D-Ribulose 1,5-bisphosphate => 2-Phosphoglycolate + 3-Phospho-D-glycerate. Reaction R03140. No gene is listed for this step.
Step 2: 2-Phosphoglycolate => Glycolate. 2-Phosphoglycolate + H2O <=> Glycolate + Orthophosphate (R01334, EC 3.1.3.18). Catalysed by phosphoglycolate phosphatase: PGP (136786453).
Step 3: Glycolate + Oxygen <=> Glyoxylate + Hydrogen peroxide (R00475, EC 1.1.3.15). Catalysed by (S)-2-hydroxy-acid oxidase: HAO1 (106036651), HAO2 (106045742).
Step 4: Hydrogen peroxide => Oxygen. 2 Hydrogen peroxide <=> Oxygen + 2 H2O (R00009, EC 1.11.1.6). Catalysed by catalase: CAT (106044500).
Step 5: From the product of step 3: Glyoxylate + L-Glutamate => 2-Oxoglutarate + Glycine. Glycine + 2-Oxoglutarate <=> Glyoxylate + L-Glutamate (R00372, EC 2.6.1.44). Catalysed by alanine-glyoxylate transaminase / (R)-3-amino-2-methylpropionate-pyruvate transaminase: AGXT2 (106036349); alanine-glyoxylate transaminase / serine-glyoxylate transaminase / serine-pyruvate transaminase: AGXT (106039153).
  Alternative to step 5: Glyoxylate => Glycine. L-Alanine + Glyoxylate <=> Pyruvate + Glycine (R00369, EC 2.6.1.44). Catalysed by alanine-glyoxylate transaminase / (R)-3-amino-2-methylpropionate-pyruvate transaminase: AGXT2; alanine-glyoxylate transaminase / serine-glyoxylate transaminase / serine-pyruvate transaminase: AGXT.
Step 6: Glycine => L-Serine. 5,10-Methylenetetrahydrofolate + Glycine + H2O <=> Tetrahydrofolate + L-Serine (R00945, EC 2.1.2.1). Catalysed by glycine hydroxymethyltransferase: SHMT1 (106032115), SHMT2 (106049013).
Step 7: L-Serine + Glyoxylate <=> Hydroxypyruvate + Glycine (R00588, EC 2.6.1.45). Catalysed by alanine-glyoxylate transaminase / serine-glyoxylate transaminase / serine-pyruvate transaminase: AGXT.
Step 8: Hydroxypyruvate => D-Glycerate. Reaction R01388 or R01392. No gene is listed for this step.
Step 9: D-Glycerate => 3-Phospho-D-glycerate. Reaction R01514. No gene is listed for this step.
Step 10: From the product of step 7: Glycine => Ammonia. Reaction R01221 (GLDC, DLD, AMT, GCSH), as in step 4 of reaction sequence 4.

[Reaction sequence 9 (genes listed for only part of it)]
Step 1: Propanoyl-CoA => Propenoyl-CoA. Electron-transferring flavoprotein + Propanoyl-CoA <=> Reduced electron-transferring flavoprotein + Propenoyl-CoA (R04432, EC 1.3.8.1). Catalysed by butyryl-CoA dehydrogenase: ACADS (106031343). Alternatively: Propanoyl-CoA + Oxygen <=> Propenoyl-CoA + Hydrogen peroxide (R12356, EC 1.3.3.6). Catalysed by acyl-CoA oxidase: ACOX1 (106034764), ACOX3 (106034787).
Step 2: Propenoyl-CoA => 3-Hydroxypropionyl-CoA. 3-Hydroxypropionyl-CoA <=> Propenoyl-CoA + H2O (R03045, EC 4.2.1.17). Catalysed by enoyl-CoA hydratase: ECHS1 (106030578).
Step 3: 3-Hydroxypropionyl-CoA => 3-Hydroxypropanoate. 3-Hydroxypropanoate + CoA <=> 3-Hydroxypropionyl-CoA + H2O (R03158, EC 3.1.2.4). Catalysed by 3-hydroxyisobutyryl-CoA hydrolase: HIBCH (106034492).
Step 4: 3-Hydroxypropanoate => 3-Oxopropanoate. Reaction R01608. No gene is listed for this step.
Step 5: 3-Oxopropanoate => Acetyl-CoA. 3-Oxopropanoate + CoA + NAD+ <=> Acetyl-CoA + CO2 + NADH + H+ (R00705, EC 1.2.1.18, 1.2.1.27). Catalysed by malonate-semialdehyde dehydrogenase (acetylating) / methylmalonate-semialdehyde dehydrogenase: ALDH6A1 (106038826). Alternatively: 3-Oxopropanoate + CoA + NADP+ <=> Acetyl-CoA + CO2 + NADPH + H+ (R00706, EC 1.2.1.18). Catalysed by malonate-semialdehyde dehydrogenase (acetylating) / methylmalonate-semialdehyde dehydrogenase: ALDH6A1.

[Reaction sequence 10 (genes listed for only part of it)]
Step 1: Phosphoenolpyruvate => Oxaloacetate. Reaction R00345. No gene is listed for this step.
Step 2: Oxaloacetate <=> L-Aspartate. L-Aspartate + 2-Oxoglutarate <=> Oxaloacetate + L-Glutamate (R00355, EC 2.6.1.1). Catalysed by aspartate aminotransferase, cytoplasmic: GOT1 (106037130); aspartate aminotransferase, mitochondrial: GOT2 (106033176).
Step 3: L-Aspartate <=> Oxaloacetate. Reaction R00355 (GOT1, GOT2), as in step 2 of reaction sequence 10.
Step 4: Oxaloacetate <=> (S)-Malate. Reaction R00342 (MDH1, MDH2), as in step 10 of reaction sequence 3.
Step 5: (S)-Malate <=> Pyruvate. (S)-Malate + NAD+ <=> Pyruvate + CO2 + NADH + H+ (R00214, EC 1.1.1.38). Catalysed by malate dehydrogenase (oxaloacetate-decarboxylating): ME2 (106037336).
Step 6: Pyruvate <=> L-Alanine. L-Alanine + 2-Oxoglutarate <=> Pyruvate + L-Glutamate (R00258, EC 2.6.1.2). Catalysed by alanine transaminase: GPT2 (106039616), GPT (125181640).
Step 7: L-Alanine <=> Pyruvate. Reaction R00258 (GPT2, GPT), as in step 6 of reaction sequence 10.
Step 8: Pyruvate => Phosphoenolpyruvate. Reaction R00206. No gene is listed for this step.

[Further reactions]
  Crotonoyl-CoA <=> (S)-3-Hydroxybutanoyl-CoA. (S)-3-Hydroxybutanoyl-CoA <=> Crotonoyl-CoA + H2O (R03026, EC 4.2.1.17). Catalysed by enoyl-CoA hydratase: ECHS1.
  Acetoacetyl-CoA <=> Acetyl-CoA. 2 Acetyl-CoA <=> CoA + Acetoacetyl-CoA (R00238, EC 2.3.1.9). Catalysed by acetyl-CoA C-acetyltransferase: ACAT2 (106039538), ACAT1 (106047545).
  (2S)-Ethylmalonyl-CoA <=> (2R)-Ethylmalonyl-CoA (R09979, EC 5.1.99.1). Catalysed by methylmalonyl-CoA/ethylmalonyl-CoA epimerase: MCEE.
  Pyruvate => Oxaloacetate. ATP + Pyruvate + HCO3- <=> ADP + Orthophosphate + Oxaloacetate (R00344, EC 6.4.1.1). Catalysed by pyruvate carboxylase: 136788719, 136789272.
  D-Glycerate => 2-Phospho-D-glycerate. D-Glycerate + ATP <=> 2-Phospho-D-glycerate + ADP (R08572, EC 2.7.1.165). Catalysed by glycerate 2-kinase: GLYCTK (106042850).
  Acetate => Acetyl-CoA. ATP + Acetate + CoA <=> AMP + Diphosphate + Acetyl-CoA (R00235, EC 6.2.1.1). Catalysed by acetyl-CoA synthetase: ACSS1 (106044741), ACSS2 (106047758).
  Glycerone => Glycerone phosphate. ATP + Glycerone <=> ADP + Glycerone phosphate (R01011, EC 2.7.1.29). Catalysed by triose/dihydroxyacetone kinase / FAD-AMP lyase (cyclizing): TKFC (125180829).
  (S)-Malate <=> Pyruvate + CO2. (S)-Malate + NADP+ <=> Pyruvate + CO2 + NADPH + H+ (R00216, EC 1.1.1.40). Catalysed by malate dehydrogenase (oxaloacetate-decarboxylating)(NADP+): ME1 (106035378), ME3 (106048043).
  D-Ribose 5-phosphate <=> 5-Phospho-alpha-D-ribose 1-diphosphate. ATP + D-Ribose 5-phosphate <=> AMP + 5-Phospho-alpha-D-ribose 1-diphosphate (R01049, EC 2.7.6.1). Catalysed by ribose-phosphate pyrophosphokinase: PRPS1 (106037754), PRPS2 (106042541).
  2-Oxoglutarate <=> L-Glutamate. L-Glutamate + NADP+ + H2O <=> 2-Oxoglutarate + Ammonia + NADPH + H+ (R00248, EC 1.4.1.3). Catalysed by glutamate dehydrogenase (NAD(P)+): GLUD1 (106032007), 106049501.
  Pyruvate => Acetyl-CoA. Pyruvate + CoA + NAD+ <=> Acetyl-CoA + CO2 + NADH + H+ (R00209, EC 1.2.1.104). Catalysed by pyruvate dehydrogenase E1 component subunit alpha: PDHA1 (106037842); pyruvate dehydrogenase E1 component subunit beta: PDHB (106035460); dihydrolipoyl dehydrogenase: DLD; pyruvate dehydrogenase E2 component (dihydrolipoyllysine-residue acetyltransferase): DLAT (106039778).
  Butanoyl-CoA => Crotonoyl-CoA. Butanoyl-CoA + FAD <=> FADH2 + Crotonoyl-CoA (R01175, EC 1.3.3.6, 1.3.8.1). Catalysed by acyl-CoA oxidase: ACOX1, ACOX3; butyryl-CoA dehydrogenase: ACADS.
  2-Oxoglutarate => Succinyl-CoA. 2-Oxoglutarate + CoA + NAD+ <=> Succinyl-CoA + CO2 + NADH + H+ (R08549, EC 1.2.1.105). Catalysed by 2-oxoglutarate dehydrogenase E1 component: OGDHL, OGDH; dihydrolipoyl dehydrogenase: DLD; 2-oxoglutarate dehydrogenase E2 component (dihydrolipoamide succinyltransferase): DLST.
  alpha-D-Glucose 6-phosphate <=> beta-D-Fructose 6-phosphate (R02740, EC 5.3.1.9). Catalysed by glucose-6-phosphate isomerase: GPI.
  L-Serine => Ammonia + Pyruvate. L-Serine <=> Pyruvate + Ammonia (R00220, EC 4.3.1.17, 4.3.1.19). Catalysed by threonine dehydratase: 106032592; L-serine/L-threonine ammonia-lyase: SDSL (106031459).
  Ammonia => Carbamoyl phosphate. 2 ATP + Ammonia + CO2 + H2O <=> 2 ADP + Orthophosphate + Carbamoyl phosphate (R00149, EC 6.3.4.16). Catalysed by carbamoyl-phosphate synthase (ammonia): CPS1 (106034508).
  D-Gluconic acid => 6-Phospho-D-gluconate. ATP + D-Gluconic acid <=> ADP + 6-Phospho-D-gluconate (R01737, EC 2.7.1.12). Catalysed by gluconokinase: IDNK (106045391).
  Formaldehyde => Formate. S-Formylglutathione + H2O <=> Formate + Glutathione (R00527, EC 3.1.2.12). Catalysed by S-formylglutathione hydrolase: ESD (106035098).
  Formaldehyde => Formate. S-(Hydroxymethyl)glutathione + NAD+ <=> S-Formylglutathione + NADH + H+ (R06983, EC 1.1.1.284). Catalysed by S-(hydroxymethyl)glutathione dehydrogenase / alcohol dehydrogenase: 106048949.
  D-Glucono-1,5-lactone => D-Gluconic acid. D-Glucono-1,5-lactone + H2O <=> D-Gluconic acid (R01519, EC 3.1.1.17). Catalysed by gluconolactonase: 106035673, 106035684.

Name of this pathway: Carbon metabolism - Anser cygnoides (swan goose)
KEGG pathway acyg01200
Class: Pathway map

[Modules complete in this genome]
  Serine biosynthesis, glycerate-3P => serine (M00020)
  Citrate cycle, first carbon oxidation, oxaloacetate => 2-oxoglutarate (M00010)
  Citrate cycle, second carbon oxidation, 2-oxoglutarate => oxaloacetate (M00011)
  Glycolysis, core module involving three-carbon compounds (M00002)
  Pentose phosphate pathway (Pentose phosphate cycle) (M00004)
  PRPP biosynthesis, ribose-5P => PRPP (M00005)
  Pentose phosphate pathway, oxidative phase, glucose-6P => ribulose-5P (M00006)
  Glycolysis (Embden-Meyerhof pathway), glucose => pyruvate (M00001)
  Pentose phosphate pathway, non-oxidative phase, fructose-6P => ribose-5P (M00007)
  Citrate cycle (TCA cycle, Krebs cycle) (M00009)
  Propanoyl-CoA metabolism, propanoyl-CoA => succinyl-CoA (M00741)
  Glycine cleavage system (M00621)
  Pyruvate oxidation, pyruvate => acetyl-CoA (M00307)
